Quorum sensing - Nitratidesulfovibrio vulgaris Hildenborough
KEGG pathway dvu02024
Organism: Nitratidesulfovibrio vulgaris Hildenborough (Prokaryotes > Bacteria > Thermodesulfobacteriota > Nitratidesulfovibrio)
Projected from a reference pathway through KEGG orthologs, so not all of it need apply to this organism.
Class: Cellular Processes > Cellular community - prokaryotes

Genes
- DVU_0465: anthranilate synthase, component I [K01657; EC 4.1.3.27]
- trpG (DVU_0466): anthranilate synthase, glutamine amidotransferase component [K01658; EC 4.1.3.27]
- DVU_2779: extracellular solute-binding protein, putative [K02055]
- DVU_3072: ABC transporter, permease protein, putative [K02054]
- DVU_0291: ABC transporter, ATP-binding protein [K02052]
- DVU_0547: high-affinity branched chain amino acid ABC transporter, periplasmic branched chain amino acid-binding protein [K01999]
- DVU_0583: lipoprotein, putative [K01999]
- DVU_0712: amino acid ABC transporter, periplasmic-binding protein [K01999]
- DVU_0738: substrate-binding protein, putative [K01999]
- DVU_2744: high-affinity branched-chain amino acid ABC transporter, perisplasmic amino acid binding protein [K01999]
- DVU_0548: high-affinity branched-chain amino acid ABC transporter, permease protein [K01997]
- DVU_0713: branched-chain amino acid ABC transporter, permease protein [K01997]
- livH (DVU_2743): high-affinity branched-chain amino acid ABC ransporter, permease protein [K01997]
- DVU_0549: high-affinity branched-chain amino acid ABC transporter, permease protein [K01998]
- DVU_0714: branched-chain amino acid ABC transporter, permease protein [K01998]
- livM (DVU_2742): high-affinity branched chain amino acid ABC transporter, permease protein [K01998]
- DVU_0550: high-affinity branched-chain amino acid ABC transporter, ATP binding protein [K01995]
- DVU_0715: branched-chain amino acid ABC transporter, ATP binding protein [K01995]
- livG (DVU_2741): high-affinity branched chain amino acid ABC transporter, ATP-binding protein [K01995]
- DVU_0551: high-affinity branched-chain amino acid ABC transporter ATP-binding protein [K01996]
- DVU_0716: branched-chain amino acid ABC transporter, ATP-binding protein [K01996]
- livF (DVU_2740): high-affinity branched-chain amino acid ABC transporter, ATP-binding protein [K01996]
- fadD (DVU_1453): long-chain-fatty-acid--CoA ligase [K01897; EC 6.2.1.3]
- DVU_3119: AMP-binding enzyme family protein [K01897; EC 6.2.1.3]
- ribD (DVU_1201): riboflavin biosynthesis protein RibD [K11752; EC 3.5.4.26, 1.1.1.193]
- DVU_3050: membrane protein, putative [K09936]
- DVU_0062: RND efflux system, outer membrane protein, NodT family [K18139]
- DVU_2815: outer membrane efflux protein [K18139]
- DVU_0169: oligopeptide/dipeptide ABC transporter, periplasmic oligopeptide/dipeptide-binding protein [K02035]
- DVU_2084: oligopeptide-binding protein, putative [K02035]
- DVU_0168: oligopeptide/dipeptide ABC transporter, permease protein [K02033]
- DVU_2461: oligopeptide ABC transporter, permease protein [K02033]
- DVU_0167: oligopeptide/dipeptide ABC transporter, permease protein [K02034]
- DVU_2462: oligopeptide ABC transporter, permease protein [K02034]
- DVU_0166: oligopeptide/dipeptide ABC transporter, ATP-binding protein [K02031]
- DVU_2576: oligopeptide ABC transporter, ATP-binding protein [K02031]
- DVU_0165: oligopeptide/dipeptide ABC transporter, ATP-binding protein [K02032]
- DVU_1077: inner membrane protein, 60 kDa [K03217]
- secE (DVU_2922): preprotein translocase, SecE subunit [K03073]
- secG (DVU_1676): preprotein translocase, SecG subunit [K03075]
- secY (DVU_1323): preprotein translocase, SecY subunit [K03076]
- yajC (DVU_1820): preprotein translocase, YajC subunit [K03210]
- secA (DVU_0825): preprotein translocase, SecA subunit [K03070; EC 7.4.2.8]
- ftsY (DVU_3059): signal recognition particle-docking protein FtsY [K03110]
- ffh (DVU_0840): signal recognition particle protein [K03106; EC 3.6.5.4]
